Isoquinoline alkaloid biosynthesis in Bacillus cereus B5 2
Subsystem of AGORA2 Bacillus cereus B5 2, a genome-scale metabolic model of Bacillus cereus B5 2, version 2.01. It holds 4 reactions and 4 genes.

1. (R)-reticuline:NADP+ oxidoreductase
   1,2-Dehydroreticulinium + NADPH <=> NADP+ + (R)-Reticuline  (cytosol)
   Genes: KQ3_RS11170

2. S-Adenosyl-L-methionine:unsaturated-phospholipid methyltransferase
   S-Adenosyl-L-methionine + Phospholipid olefinic fatty acid <=> S-Adenosyl-L-homocysteine + H+ + Phospholipid methylene fatty acid  (cytosol)
   Genes: KQ3_RS06350

3. S-Adenosyl-L-methionine: Avermectin B2a aglycone methyltransferase
   Avermectin B2a aglycone + S-Adenosyl-L-methionine <=> S-Adenosyl-L-homocysteine + Avermectin A2a aglycone + H+  (cytosol)
   Genes: KQ3_RS04845 or WP_016088877.1

4. S-adenosyl-L-homocysteine:Norgalanthamine N-methyltransferase
   S-Adenosyl-L-methionine + Epinorgalanthamine <=> S-Adenosyl-L-homocysteine + Galanthamine + H+  (cytosol)
   Genes: KQ3_RS04845 or WP_016088877.1